One subsystem of AGORA2 Blautia torques ERR1022357, a genome-scale metabolic model of Blautia torques ERR1022357, version 2.01: 18 reactions and 2 genes.

1. Hydrolysis of L-alanyl-L-aspartate, EC 3.4.11.23
   L-alanyl-L-aspartate + Water ⇌ L-alanine + L-aspartate  (cytosol)
   Genes: ERR1022357.contigs.RAST.CDS.1216 or ERR1022357.contigs.RAST.CDS.684
   MetaNetX MNXR63966

2. Hydrolysis of L-alanyl-L-glutamine, EC 3.4.11.23
   L-alanyl-L-glutamine + Water ⇌ L-alanine + L-glutamine  (cytosol)
   Genes: ERR1022357.contigs.RAST.CDS.1216 or ERR1022357.contigs.RAST.CDS.684
   MetaNetX MNXR63967

3. Hydrolysis of L-alanyl-L-glutamate, EC 3.4.11.23
   L-alanyl-L-glutamate + Water ⇌ L-alanine + L-glutamate  (cytosol)
   Genes: ERR1022357.contigs.RAST.CDS.1216 or ERR1022357.contigs.RAST.CDS.684
   MetaNetX MNXR46338

4. Hydrolysis of L-alanylglycine, EC 3.4.11.23
   L-alanylglycine + Water ⇌ L-alanine + Glycine  (cytosol)
   Genes: ERR1022357.contigs.RAST.CDS.1216 or ERR1022357.contigs.RAST.CDS.684
   MetaNetX MNXR63968

5. Hydrolysis of L-alanyl-L-histidine, EC 3.4.11.23
   L-alanyl-L-histidine + Water ⇌ L-alanine + L-histidine  (cytosol)
   Genes: ERR1022357.contigs.RAST.CDS.1216 or ERR1022357.contigs.RAST.CDS.684
   MetaNetX MNXR63969

6. Hydrolysis of L-alanyl-L-leucine, EC 3.4.11.23
   L-alanyl-L-leucine + Water ⇌ L-alanine + L-leucine  (cytosol)
   Genes: ERR1022357.contigs.RAST.CDS.1216 or ERR1022357.contigs.RAST.CDS.684
   MetaNetX MNXR14387

7. Hydrolysis of L-alanyl-L-threonine, EC 3.4.11.23
   L-alanyl-L-threonine + Water ⇌ L-alanine + L-threonine  (cytosol)
   Genes: ERR1022357.contigs.RAST.CDS.1216 or ERR1022357.contigs.RAST.CDS.684
   MetaNetX MNXR80879

8. Hydrolysis of L-methionyl-L-alanine, EC 3.4.11.23
   Water + L-methionyl-L-alanine ⇌ L-alanine + L-methionine  (cytosol)
   Genes: ERR1022357.contigs.RAST.CDS.1216 or ERR1022357.contigs.RAST.CDS.684
   MetaNetX MNXR80876

9. Hydrolysis of Glycyl-L-methionine, EC 3.4.11.23
   Glycyl-L-methionine + Water ⇌ Glycine + L-methionine  (cytosol)
   Genes: ERR1022357.contigs.RAST.CDS.1216 or ERR1022357.contigs.RAST.CDS.684
   MetaNetX MNXR63965

10. Hydrolysis of Glycyl-L-asparagine, EC 3.4.11.23
   Glycyl-L-asparagine + Water ⇌ L-asparagine + Glycine  (cytosol)
   Genes: ERR1022357.contigs.RAST.CDS.1216 or ERR1022357.contigs.RAST.CDS.684
   MetaNetX MNXR63971

11. Hydrolysis of Glycyl-L-aspartate, EC 3.4.11.23
   Glycyl-L-aspartate + Water ⇌ L-aspartate + Glycine  (cytosol)
   Genes: ERR1022357.contigs.RAST.CDS.1216 or ERR1022357.contigs.RAST.CDS.684
   MetaNetX MNXR63975

12. Hydrolysis of Glycyl-L-glutamine, EC 3.4.11.23
   Glycyl-L-glutamine + Water ⇌ L-glutamine + Glycine  (cytosol)
   Genes: ERR1022357.contigs.RAST.CDS.1216 or ERR1022357.contigs.RAST.CDS.684
   MetaNetX MNXR63972

13. Hydrolysis of Glycyl-L-glutamate, EC 3.4.11.23
   Glycyl-L-glutamate + Water ⇌ L-glutamate + Glycine  (cytosol)
   Genes: ERR1022357.contigs.RAST.CDS.1216 or ERR1022357.contigs.RAST.CDS.684
   MetaNetX MNXR63973

14. Hydrolysis of Glycylleucine, EC 3.4.11.2
   Glycylleucine + Water ⇌ Glycine + L-leucine  (cytosol)
   Genes: ERR1022357.contigs.RAST.CDS.1216 or ERR1022357.contigs.RAST.CDS.684
   MetaNetX MNXR100349

15. Hydrolysis of Glycylphenylalanine, EC 3.4.11.2
   Glycylphenylalanine + Water ⇌ Glycine + L-phenylalanine  (cytosol)
   Genes: ERR1022357.contigs.RAST.CDS.1216 or ERR1022357.contigs.RAST.CDS.684
   MetaNetX MNXR100357

16. Hydrolysis of Prolylglycine, EC 3.4.13.18
   Glycylproline + Water ⇌ Glycine + L-proline  (cytosol)
   Genes: ERR1022357.contigs.RAST.CDS.1216 or ERR1022357.contigs.RAST.CDS.684
   MetaNetX MNXR100360

17. Hydrolysis of Glycyl-L-tyrosine, EC 3.4.11.23
   Glycyl-L-tyrosine + Water ⇌ Glycine + L-tyrosine  (cytosol)
   Genes: ERR1022357.contigs.RAST.CDS.1216 or ERR1022357.contigs.RAST.CDS.684
   MetaNetX MNXR29607

18. Gly-Cys aminopeptidase
   Gly-Cys + Water → L-cysteine + Glycine  (cytosol)
   Genes: ERR1022357.contigs.RAST.CDS.1216 or ERR1022357.contigs.RAST.CDS.684
   MetaNetX MNXR29604

Genes: ERR1022357.contigs.RAST.CDS.1216, ERR1022357.contigs.RAST.CDS.684

Subsystem: Peptide metabolism